One subsystem of Path2Models BMID000000142004, a genome-scale metabolic model of Mycobacterium leprae (strain TN): 23 reactions and 21 genes.
The model assigns no subsystems; reactions are grouped by the KEGG pathway of their KEGG reaction, so a group may be only a fragment of its pathway. Arrows are two-way because the pipeline did not curate directions.

reaction | equation | compartment | EC | gene rule | PMID
Acetyl-CoA:acetyl-CoA C-acetyltransferase | CoA + acetoacetyl-CoA(4-) <=> 2 acetyl-CoA(4-) | intracellular | 2.3.1.16, 2.3.1.9 | ML1158 or ML2162 or ML2564 | -
(2S,3S)-3-Hydroxy-2-methylbutanoyl-CoA hydro-liase | H2O + 2-methylbut-2-enoyl-CoA <=> (2S,3S)-3-hydroxy-2-methylbutanoyl-CoA(4-) | intracellular | 4.2.1.17 | ML0120 or ML1241 or ML1724 or ML2118 or ML2161 or ML2401 or ML2402 | -
(2S,3S)-3-hydroxy-2-methylbutanoyl-CoA:NAD+ oxidoreductase | H(+) + NADH(2-) + 2-methylacetoacetyl-CoA(4-) <=> (2S,3S)-3-hydroxy-2-methylbutanoyl-CoA(4-) + NAD(+) | intracellular | 1.1.1.178, 1.1.1.35 | ML2161 | -
enzyme N6-(dihydrolipoyl)lysine:NAD+ oxidoreductase | H(+) + NADH(2-) + Enzyme N6-(lipoyl)lysine <=> dihydrolipoylprotein + NAD(+) | intracellular | 1.8.1.4 | ML2387 or ML0861 or ML1651 | -
(S)-2-methylbutanoyl-CoA:enzyme N6-(dihydrolipoyl)lysine S-(2-methylbutanoyl)transferase | dihydrolipoylprotein + 2-methylbutanoyl-CoA <=> CoA + [Dihydrolipoyllysine-residue (2-methylpropanoyl)transferase] S-(2-methylbutanoyl)dihydrolipoyllysine | intracellular | 2.3.1.168 | ML2387 | -
R07604 | H(+) + [Dihydrolipoyllysine-residue (2-methylpropanoyl)transferase] S-(2-methylbutanoyl)dihydrolipoyllysine + Thiamine diphosphate <=> 2-Methyl-1-hydroxybutyl-TPP + Enzyme N6-(lipoyl)lysine | intracellular | 1.2.4.4 | ML2387 | -
R07603 | 2 H(+) + (S)-3-methyl-2-oxovalerate + Thiamine diphosphate <=> CO(2) + 2-Methyl-1-hydroxybutyl-TPP | intracellular | 1.2.4.4 | ML2387 | -
3-Hydroxy-2-methylpropanoate:NAD+ oxidoreductase | 3-hydroxy-2-isobutyrate + NAD(+) <=> H(+) + NADH(2-) + (S)-methylmalonate semialdehyde | intracellular | 1.1.1.31, 1.1.1.35 | ML2161 | -
(S)-Methylmalonate semialdehyde:NAD+ oxidoreductase | H2O + NAD(+) + (S)-methylmalonate semialdehyde <=> 2 H(+) + NADH(2-) + methylmalonate(2-) | intracellular | 1.2.1.3 | ML2639 | -
L-leucine:NAD+ oxidoreductase (deaminating) | H(+) + NADH(2-) + NH4(+) + 4-methyl-2-oxopentanoate <=> L-leucine zwitterion + H2O + NAD(+) | intracellular | 1.4.1.9 | ML0866 | -
L-Leucine:2-oxoglutarate aminotransferase | 4-methyl-2-oxopentanoate + L-glutamate <=> L-leucine zwitterion + 2-oxoglutarate | intracellular | 2.6.1.42, 2.6.1.6, 2.6.1.67 | ML0866 | -
L-Valine:2-oxoglutarate aminotransferase | 3-methyl-2-oxobutanoate + L-glutamate <=> L-valine zwitterion + 2-oxoglutarate | intracellular | 2.6.1.42, 2.6.1.6 | ML0866 or ML2502 | -
L-Isoleucine:2-oxoglutarate aminotransferase | 2-oxoglutarate + L-isoleucine zwitterion <=> (S)-3-methyl-2-oxovalerate + L-glutamate | intracellular | 2.6.1.42, 2.6.1.67 | ML0866 | -
L-Isoleucine:oxygen oxidoreductase (deaminating) | H2O + L-isoleucine zwitterion + dioxygen <=> NH4(+) + hydrogen peroxide + (S)-3-methyl-2-oxovalerate | intracellular | 1.4.3.2 | ML0866 | -
L-Valine:NAD+ oxidoreductase(deaminating) | H(+) + NADH(2-) + NH4(+) + 3-methyl-2-oxobutanoate <=> L-valine zwitterion + H2O + NAD(+) | intracellular | 1.4.1.23, 1.4.1.9 | ML0866 or ML2502 | -
L-3-amino-isobutanoate:2-oxoglutarate aminotransferase | 2-oxoglutarate + (S)-3-aminoisobutyric acid zwitterion <=> L-glutamate + (S)-methylmalonate semialdehyde | intracellular | 2.6.1.22 | ML0485 | -
(R)-Methylmalonyl-CoA CoA-carbonylmutase | succinyl-CoA(5-) <=> (R)-methylmalonyl-CoA(5-) | intracellular | 5.4.99.2 | ML1799 or ML1800 | -
Propanoyl-CoA:carbon-dioxide ligase (ADP-forming) | H(+) + (S)-methylmalonyl-CoA(5-) + ADP + phosphate <=> ATP + bicarbonate + propionyl-CoA(4-) | intracellular | 6.4.1.3 | ML0731 | -
(S)-3-Hydroxyisobutyryl-CoA hydro-lyase | H2O + methacrylyl-CoA <=> (S)-3-hydroxyisobutyryl-CoA | intracellular | 4.2.1.17 | ML0120 or ML1241 or ML1724 or ML2118 or ML2161 or ML2401 or ML2402 | -
2-methylpropanoyl-CoA:(acceptor) 2,3-oxidoreductase | AH2 + methacrylyl-CoA <=> isobutyryl-CoA + an oxidized electron acceptor | intracellular | 1.3.8.1, 1.3.8.7, 1.3.99.-, 1.3.99.12 | ML0660 | -
(S)-2-methylbutanoyl-CoA:acceptor 2,3-oxidoreductase | AH2 + 2-methylbut-2-enoyl-CoA <=> 2-methylbutanoyl-CoA + an oxidized electron acceptor | intracellular | 1.3.8.1, 1.3.8.7, 1.3.99.12, 1.3.99.2, 1.3.99.3 | ML0660 | -
3-methylbutanoyl-CoA:(acceptor) 2,3-oxidoreductase | H(+) + isovaleryl-CoA + FAD <=> H(+) + FADH2 + 3-methylbut-2-enoyl-CoA | intracellular | 1.3.8.4, 1.3.8.7, 1.3.99.10, 1.3.99.3 | ML0660 | -
3-Hydroxyisopentyl-CoA hydro-lyase | H2O + 3-methylbut-2-enoyl-CoA <=> 3-hydroxyisovaleryl-CoA | intracellular | 4.2.1.17 | ML0120 or ML1241 or ML1724 or ML2118 or ML2161 or ML2401 or ML2402 | -

Genes: ML2387, ML0861, ML1651, ML1158, ML2162, ML2564, ML0120, ML1241, ML1724, ML2118, ML2161, ML2401, ML2402, ML0866, ML2502, ML1799, ML1800, ML0731, ML2639, ML0485, ML0660

Subsystem: Valine, leucine and isoleucine degradation